One subsystem of iCHO2441 (HamedRst/GEM-engine), a genome-scale metabolic model of an organism or community that the file does not name: 33 reactions and 36 genes.
The model file names no subsystems; reactions are grouped by the subsystem or pathway that their identifiers have in BiGG, VMH, KEGG or MetaCyc, so a group may be only a fragment of its pathway.

reaction | equation | compartment | EC | gene rule | PMID
aspartate 1-decarboxylase | H+ + L-aspartate(1-) → CO2 + beta-alanine | cytosol | 4.1.1.11, 4.1.1.15 | 100765882 or 100757642 | -
dihydrofolate reductase | H+ + NADPH(-4) + 7,8-Dihydrofolate ⇌ NADP(-3) + 5,6,7,8-Tetrahydrofolate | cytosol | 1.5.1.3 | 100689028 | -
dephospho-CoA kinase | ATP(4-) + Dephospho-CoA → H+ + ADP(3-) + CoA | cytosol | 2.7.1.24 | 100757898 | -
Gamma-glutamylcysteine synthetase | ATP(4-) + L-glutamate(1-) + L-cysteine → H+ + ADP(3-) + phosphate + gamma-L-Glutamyl-L-cysteine | cytosol | 6.3.2.2 | 100752019 and 100750530 | -
glutathione synthetase | ATP(4-) + Glycine + gamma-L-Glutamyl-L-cysteine → H+ + ADP(3-) + phosphate + Reduced glutathione | cytosol | 6.3.2.3 | 100753200 | -
GTP cyclohydrolase I | H2O + GTP → H+ + Formate + 7,8-dihydroneopterin 3'-triphosphate(4-) | cytosol | 3.5.4.16 | 100750667 | -
isopentenyl-diphosphate D-isomerase | Isopentenyl diphosphate ⇌ Dimethylallyl diphosphate | cytosol | 5.3.3.2 | 100752668 or 100752366 | -
NAD diphosphatase | H2O + NAD(1-) → 2 H+ + AMP(2-) + NMN(-) | cytosol | 3.6.1.22, 3.6.1.9 | 100751104 or 100750518 or 100751938 | -
Nicotinamide-nucleotide amidase | H2O + NMN(-) → Ammonium + Nicotinate D-ribonucleotide | cytosol | 3.5.1.42 | - | -
NAD kinase | ATP(4-) + NAD(1-) → H+ + ADP(3-) + NADP(-3) | cytosol | 2.7.1.23 | 100755696 | -
NAD nucleosidase | H2O + NAD(1-) → H+ + ADPribose + Nicotinamide | cytosol | 3.2.2.5, 3.2.2.6, 3.5.1.- | - | -
nicotinate-nucleotide diphosphorylase (carboxylating) | 2 H+ + 5-Phospho-alpha-D-ribose 1-diphosphate + quinolinate(2-) → CO2 + Diphosphate(3-) + Nicotinate D-ribonucleotide | cytosol | 2.4.2.19 | 100755205 | -
pantothenate kinase | ATP(4-) + (R)-Pantothenate → H+ + ADP(3-) + D-4'-Phosphopantothenate | cytosol | 2.7.1.33 | 100768771 or 100768798 or 100767141 | -
Phosphopantothenate-cysteine ligase | L-cysteine + CTP + D-4'-Phosphopantothenate → H+ + Diphosphate(3-) + CMP + N-((R)-4-Phosphopantothenoyl)-L-cysteine | cytosol | 6.3.2.5 | - | -
phosphopantothenoylcysteine decarboxylase | H+ + N-((R)-4-Phosphopantothenoyl)-L-cysteine → CO2 + Pantetheine 4'-phosphate | cytosol | 4.1.1.36 | 100766343 | -
porphobilinogen synthase | 2 5-Amino-4-oxopentanoate → 2 H2O + H+ + Porphobilinogen | cytosol | 4.2.1.24 | 100752314 | -
hydroxymethylbilane synthase | H2O + 4 Porphobilinogen → 4 Ammonium + Hydroxymethylbilane | cytosol | 2.5.1.61, 4.3.1.8 | 100757819 | -
uroporphyrinogen-III synthase | Hydroxymethylbilane → H2O + Uroporphyrinogen III | cytosol | 4.2.1.75 | 100757472 | -
uroporphyrinogen decarboxylase (uroporphyrinogen III) | 4 H+ + Uroporphyrinogen III → 4 CO2 + Coproporphyrinogen III | cytosol | 4.1.1.37 | 100753284 | -
coproporphyrinogen oxidase (O2 required) | O2 + 2 H+ + Coproporphyrinogen III → 2 H2O + 2 CO2 + Protoporphyrinogen IX | cytosol | 1.3.3.3 | 100772187 | -
Malonoyl-CoA:L-carnitine O-malonoyltransferase | Malonyl-CoA + L-Carnitine ⇌ CoA + Malonyl-Carnitin | cytosol | - | 100762166 or 100766757 | -
riboflavin kinase | ATP(4-) + Riboflavin → H+ + ADP(3-) + FMN | cytosol | 2.7.1.26 | 100767410 | -
FMN adenylyltransferase | ATP(4-) + H+ + FMN → Diphosphate(3-) + FAD | cytosol | 2.7.7.2 | 100774575 | -
ribosylnicotinamide kinase | ATP(4-) + N-Ribosylnicotinamide → H+ + ADP(3-) + NMN(-) | cytosol | 2.7.1.22 | 100751894 or 100773335 | -
thiamin pyrophosphatase | H2O + Thiamine diphosphate → H+ + phosphate + thiamine(1+) monophosphate(2-) | cytosol | 3.6.1, 3.6.1.-, 3.6.1.15 | - | -
Glutamyl-tRNA synthetase | ATP(4-) + L-glutamate(1-) + TRNA(Glu) → AMP(2-) + Diphosphate(3-) + L-Glutamyl-tRNA(Glu) | cytosol | 6.1.1, 6.1.1.17, 6.1.1.24 | - | -
flavin reductase (NADPH) | H+ + NADPH(-4) + FAD → NADP(-3) + FADH2 | cytosol | 1.5.1.30, 1.5.1.45 | 100768929 or 100751522 | -
hypothetical enyme | H2O + Pyridoxamine 5'-phosphate → phosphate + Pyridoxamine | cytosol | 3.1.3.74 | 100764721 or 100755599 | -
pyridoxamine kinase | ATP(4-) + Pyridoxamine → H+ + ADP(3-) + Pyridoxamine 5'-phosphate | cytosol | 2.7.1.35 | 100768396 or 100751202 | -
Pyridoxine 5-phosphate phosphatase | H2O + Pyridoxine 5'-phosphate → phosphate + Pyridoxine | cytosol | 3.1.3.74 | 100764721 or 100755599 | -
pyridoxine kinase | ATP(4-) + Pyridoxine → H+ + ADP(3-) + Pyridoxine 5'-phosphate | cytosol | 2.7.1.35 | 100768396 or 100751202 | -
pyridoxal kinase | ATP(4-) + Pyridoxal → H+ + ADP(3-) + Pyridoxal 5'-phosphate | cytosol | 2.7.1.35 | 100768396 or 100751202 | -
Pyridoxal 5-phosphate phosphatase | H2O + Pyridoxal 5'-phosphate → phosphate + Pyridoxal | cytosol | 3.1.3.74 | 100764721 or 100755599 | -

Genes: 100765882, 100757642, 100772187, 100689028, 100757898, 100774575, 100752019, 100750530, 100753200, 100750667, 100757819, 100764721, 100755599, 100752668, 100752366, 100751104, 100750518, 100751938, 100755696, 100755205, 100768771, 100768798, 100767141, 100752314, 100766343, 100768396, 100751202, 100762166, 100766757, 100767410, 100751894, 100773335, 100757472, 100753284, 100768929, 100751522

Subsystem: Cofactor and Prosthetic Group Biosynthesis